Pathway: Inositol phosphate metabolism - Streptomyces sp. HU2014
KEGG pathway sthu00562
Organism: Streptomyces sp. HU2014 (Prokaryotes > Bacteria > Actinomycetota > Streptomyces)
Genes are placed on KEGG's reference pathway by orthology. The organism may not use every step.
Only part of this genome's gene assignments is listed here.
Class: Metabolism > Carbohydrate metabolism

Reactions:
- 1-Phosphatidyl-D-myo-inositol => Inositol 1-phosphate. 1-Phosphatidyl-D-myo-inositol + H2O <=> Inositol 1-phosphate + 1,2-Diacyl-sn-glycerol (R03332, EC 3.1.4.3). Catalysed by phospholipase C: M1P56_30650.
- Glycerone phosphate => D-Glyceraldehyde 3-phosphate. D-Glyceraldehyde 3-phosphate <=> Glycerone phosphate (R01015, EC 5.3.1.1). Catalysed by triosephosphate isomerase (TIM): tpiA (M1P56_07335).
